Pathway: Nitrogen metabolism - Amycolatopsis sp. cg5
KEGG pathway amyo00910
Organism: Amycolatopsis sp. cg5
Derived from the reference map by orthology, which does not show that the pathway is active here.
Only part of this genome's gene assignments is listed here.
Class: Metabolism > Energy metabolism

## Reactions
* L-Glutamate <=> Ammonia. L-Glutamate + NADP+ + H2O <=> 2-Oxoglutarate + Ammonia + NADPH + H+ (R00248, EC 1.4.1.13). Catalysed by glutamate synthase (NADPH) large chain: gltB (AB5J62_08275), gltB (AB5J62_28795).
* L-Glutamine => L-Glutamate. 2 L-Glutamate + NADP+ <=> L-Glutamine + 2-Oxoglutarate + NADPH + H+ (R00114, EC 1.4.1.13). Catalysed by glutamate synthase (NADPH) large chain: gltB.
